Path2Models BMID000000141295: Methane metabolism
Organism: Clostridium phytofermentans (strain ATCC 700394 / DSM 18823 / ISDg)
30 reactions and 57 genes.
The model assigns no subsystems; reactions are grouped by the KEGG pathway of their KEGG reaction, so a group may be only a fragment of its pathway. Arrows are two-way because the pipeline did not curate directions.

1. D-fructose-1,6-bisphosphate D-glyceraldehyde-3-phosphate-lyase (glycerone-phosphate-forming), EC 4.1.2.13
   D-fructofuranose 1,6-bisphosphate(4-) <-> D-glyceraldehyde 3-phosphate + glycerone phosphate  (intracellular)
   Genes: Cphy_3683 or MetaCyc_GHCL_1920_MONOMER or MetaCyc_GHCL_2386_MONOMER or MetaCyc_GHCL_3753_MONOMER

2. ATP:glycerone phosphotransferase, EC 2.7.1.29
   H(+) + ADP + glycerone phosphate <-> ATP + glycerone  (intracellular)
   Genes: Cphy_1262 or Cphy_1263 or MetaCyc_GHCL_1305_MONOMER or MetaCyc_GHCL_1304_MONOMER

3. ATP:D-fructose-6-phosphate 1-phosphotransferase, EC 2.7.1.11
   H(+) + D-fructofuranose 1,6-bisphosphate(4-) + ADP <-> ATP + beta-D-fructofuranose 6-phosphate(2-)  (intracellular)
   Genes: Cphy_0336 or Cphy_3345 or MetaCyc_GHCL_3405_MONOMER or MetaCyc_GHCL_357_MONOMER

4. D-Fructose-1,6-bisphosphate 1-phosphohydrolase, EC 3.1.3.11
   H2O + D-fructofuranose 1,6-bisphosphate(4-) <-> beta-D-fructofuranose 6-phosphate(2-) + phosphate  (intracellular)
   Genes: Cphy_0336 or Cphy_3345 or MetaCyc_GHCL_824_MONOMER

5. 3-Phosphoserine:2-oxoglutarate aminotransferase, EC 2.6.1.52
   2-oxoglutarate + O-phospho-L-serine <-> 3-phospho-hydroxypyruvate + L-glutamate  (intracellular)
   Genes: Cphy_3383 or MetaCyc_GHCL_3443_MONOMER

6. 3-Phospho-D-glycerate:NAD+ 2-oxidoreductase, EC 1.1.1.95
   H(+) + NADH(2-) + 3-phospho-hydroxypyruvate <-> 3-phospho-D-glycerate + NAD(+)  (intracellular)
   Genes: Cphy_1465 or Cphy_3382 or MetaCyc_GHCL_3442_MONOMER

7. 2-Phospho-D-glycerate 2,3-phosphomutase, EC 5.4.2.1, 5.4.2.4
   3-phospho-D-glycerate <-> 2-phospho-D-glycerate  (intracellular)
   Genes: Cphy_1250 or Cphy_1900 or Cphy_2651 or Cphy_2868 or Cphy_3303 or Cphy_3338 or MetaCyc_GHCL_1150_MONOMER or MetaCyc_GHCL_1292_MONOMER or MetaCyc_GHCL_1940_MONOMER or MetaCyc_GHCL_3360_MONOMER or MetaCyc_GHCL_3396_MONOMER or MetaCyc_GHCL_2693_MONOMER or MetaCyc_GHCL_2921_MONOMER

8. 2-phospho-D-glycerate hydro-lyase (phosphoenolpyruvate-forming), EC 4.2.1.11
   H2O + phosphoenolpyruvate <-> 2-phospho-D-glycerate  (intracellular)
   Genes: Cphy_3001 or MetaCyc_GHCL_3055_MONOMER

9. ATP:(R)-glycerate 2-phosphotransferase, EC 2.7.1.165, 2.7.1.31
   H(+) + 2-phospho-D-glycerate + ADP <-> D-glycerate + ATP  (intracellular)
   Genes: MetaCyc_GHCL_2144_MONOMER

10. D-Glycerate:NAD+ 2-oxidoreductase, EC 1.1.1.26, 1.1.1.29, 1.1.1.79, 1.1.1.81
   H(+) + NADH(2-) + 3-hydroxypyruvate <-> D-glycerate + NAD(+)  (intracellular)
   Genes: Cphy_2103

11. methanol:NAD+ oxidoreductase, EC 1.1.1.244
   H(+) + NADH(2-) + formaldehyde <-> methanol + NAD(+)  (intracellular)
   Genes: Cphy_0893

12. Methanol:oxygen oxidereductase, EC 1.1.3.13
   hydrogen peroxide + formaldehyde <-> methanol + dioxygen  (intracellular)
   Genes: Cphy_0893

13. methanol:ferricytochrome-c oxidoreductase, EC 1.1.2.7
   2 H(+) + 2 ferrocytochrome c + formaldehyde <-> methanol + 2 ferricytochrome c  (intracellular)
   Genes: Cphy_0893

14. Formate:NAD+ oxidoreductase, EC 1.2.1.2
   formate + NAD(+) <-> NADH(2-) + CO(2)  (intracellular)

15. carbon-monoxide,water:ferredoxin oxidoreductase, EC 1.2.7.4
   CO(2) + reduced ferredoxin <-> oxidized ferredoxin + H2O + carbon monoxide(1+)  (intracellular)
   Genes: Cphy_0060 or Cphy_1517

16. carbon monoxide dehydrogenase/acetyl-CoA synthase (CODH/ACS), EC 1.2.7.4, 1.2.99.2, 2.1.1.245, 2.3.1.-, 2.3.1.169
   H(+) + acetyl-CoA(4-) + 5,6,7,8-tetrahydromethanopterin(3-) <-> CoA + 5-methyl-5,6,7,8-tetrahydromethanopterin + carbon monoxide(1+)  (intracellular)
   Genes: Cphy_0060 or Cphy_1517

17. pyruvate:ferredoxin 2-oxidoreductase (CoA-acetylating), EC 1.2.7.-, 1.2.7.1
   H(+) + CO(2) + reduced ferredoxin + acetyl-CoA(4-) <-> CoA + oxidized ferredoxin + pyruvate  (intracellular)
   Genes: Cphy_0603 or Cphy_3558 or Cphy_1174 or Cphy_1417 or Cphy_1543 or Cphy_2823

18. ATP:pyruvate,water phosphotransferase, EC 2.7.9.2
   H2O + pyruvate + ATP <-> 2 H(+) + AMP + phosphoenolpyruvate + phosphate  (intracellular)
   Genes: Cphy_0741 or Cphy_2900 or MetaCyc_GHCL_694_MONOMER

19. phosphate:oxaloacetate carboxy-lyase (adding phosphate;phosphoenolpyruvate-forming), EC 4.1.1.31
   H(+) + oxaloacetate + phosphate <-> CO(2) + H2O + phosphoenolpyruvate  (intracellular)
   Genes: Cphy_3853

20. (S)-malate:NAD+ oxidoreductase, EC 1.1.1.299, 1.1.1.37, 1.1.1.38
   H(+) + NADH(2-) + oxaloacetate <-> NAD(+) + (S)-malate  (intracellular)
   Genes: MetaCyc_GHCL_3344_MONOMER

21. (S)-Malate:CoA ligase (ADP-forming), EC 6.2.1.9
   CoA + ATP + (S)-malate <-> (S)-malyl-CoA + ADP + phosphate  (intracellular)

22. (3S)-3-carboxy-3-hydroxypropanoyl-CoA glyoxylate-lyase (acetyl-CoA-forming), EC 4.1.3.24
   acetyl-CoA(4-) + glyoxylate <-> (S)-malyl-CoA  (intracellular)

23. acetyl-CoA:phosphate acetyltransferase, EC 2.3.1.8
   CoA + acetyl phosphate(2-) <-> acetyl-CoA(4-) + phosphate  (intracellular)
   Genes: Cphy_1326 or Cphy_1429 or MetaCyc_GHCL_1368_MONOMER

24. Acetate:CoA ligase (AMP-forming), EC 6.2.1.1
   diphosphate(3-) + AMP + acetyl-CoA(4-) <-> CoA + acetate + ATP  (intracellular)

25. ATP:acetate phosphotransferase, EC 2.7.2.1, 2.7.2.15
   acetyl phosphate(2-) + ADP <-> acetate + ATP  (intracellular)
   Genes: Cphy_1327 or MetaCyc_GHCL_1369_MONOMER

26. O-phospho-L-serine phosphohydrolase, EC 3.1.3.2, 3.1.3.26, 3.1.3.3, 3.1.3.8
   H2O + O-phospho-L-serine <-> L-serine + phosphate  (intracellular)

27. 5,10-Methylenetetrahydrofolate:glycine hydroxymethyltransferase, EC 2.1.2.1
   (6R)-5,10-methylenetetrahydrofolate + H2O + glycine <-> L-serine + (6S)-5,6,7,8-tetrahydrofolate  (intracellular)
   Genes: Cphy_3274 or Cphy_1538 or MetaCyc_GHCL_3331_MONOMER

28. 5,10-methylenetetrahydromethanopterin:glycine hydroxymethyltransferase, EC 2.1.2.-, 2.1.2.1
   H2O + glycine + 5,10-methylenetetrahydromethanopterin(3-) <-> L-serine + 5,6,7,8-tetrahydromethanopterin(3-)  (intracellular)
   Genes: Cphy_3274

29. L-Serine:glyoxylate aminotransferase, EC 2.6.1.45
   L-serine + glyoxylate <-> glycine + 3-hydroxypyruvate  (intracellular)
   Genes: Cphy_3274

30. S-(hydroxymethyl)glutathione synthase, EC 4.4.1.22
   formaldehyde + glutathione <-> S-(hydroxymethyl)glutathione(1-)  (intracellular)